One subsystem of blankName (saracardoso/Metabolic_Models), a genome-scale metabolic model of Homo sapiens: 4034 reactions and 586 genes (part 8 of 21).

1137. MAR05706
   isoleucine [cytosol] + Na+ [extracellular] + tyrosine [extracellular] => isoleucine [extracellular] + Na+ [cytosol] + tyrosine [cytosol]
   Genes: SLC7A6
   Evidence: PMID 14770309, 14770310 Closed in the default model.

1138. MAR05904
   isoleucine [extracellular] + Na+ [extracellular] + ornithine [cytosol] => isoleucine [cytosol] + Na+ [cytosol] + ornithine [extracellular]
   Genes: SLC7A6
   Evidence: PMID 14770309, 14770310 Closed in the default model.

1139. MAR05751
   isoleucine [cytosol] + Na+ [extracellular] + proline [extracellular] => isoleucine [extracellular] + Na+ [cytosol] + proline [cytosol]
   Genes: SLC7A6
   Evidence: PMID 14770309, 14770310 Closed in the default model.

1140. MAR09594
   chloride [extracellular] + isoleucine [extracellular] + 2 Na+ [extracellular] => chloride [cytosol] + isoleucine [cytosol] + 2 Na+ [cytosol]
   Genes: SLC6A9 or SLC6A14 Closed in the default model.

1141. MAR05781
   isoleucine [cytosol] + Na+ [extracellular] + valine [extracellular] => isoleucine [extracellular] + Na+ [cytosol] + valine [cytosol]
   Genes: SLC7A6
   Evidence: PMID 14770309, 14770310 Closed in the default model.

1142. Iso-Leucine Transport by B0At3
   chloride [extracellular] + isoleucine [extracellular] + Na+ [extracellular] => chloride [cytosol] + isoleucine [cytosol] + Na+ [cytosol]
   Genes: CLTRN and SLC6A18 Closed in the default model.

1143. MAR05796
   isoleucine [cytosol] + Na+ [extracellular] + threonine [extracellular] => isoleucine [extracellular] + Na+ [cytosol] + threonine [cytosol]
   Genes: SLC7A6
   Evidence: PMID 14770309, 14770310 Closed in the default model.

1144. MAR05659
   methionine [extracellular] + Na+ [extracellular] + threonine [cytosol] => methionine [cytosol] + Na+ [cytosol] + threonine [extracellular]
   Genes: SLC7A6 or SLC7A5
   Evidence: PMID 14770309, 14770310 Closed in the default model.

1145. MAR05635
   methionine [cytosol] + Na+ [extracellular] + serine [extracellular] => methionine [extracellular] + Na+ [cytosol] + serine [cytosol]
   Genes: SLC7A6 or SLC7A5
   Evidence: PMID 14770309, 14770310 Closed in the default model.

1146. MAR05656
   methionine [extracellular] + Na+ [extracellular] + proline [cytosol] => methionine [cytosol] + Na+ [cytosol] + proline [extracellular]
   Genes: SLC7A6 or SLC7A5
   Evidence: PMID 14770309, 14770310 Closed in the default model.

1147. MAR05666
   methionine [cytosol] + Na+ [extracellular] + tryptophan [extracellular] => methionine [extracellular] + Na+ [cytosol] + tryptophan [cytosol]
   Genes: SLC7A6 or SLC7A5
   Evidence: PMID 14770309, 14770310 Closed in the default model.

1148. MAR05658
   methionine [extracellular] + Na+ [extracellular] + valine [cytosol] => methionine [cytosol] + Na+ [cytosol] + valine [extracellular]
   Genes: SLC7A6 or SLC7A5
   Evidence: PMID 14770309, 14770310 Closed in the default model.

1149. MAR05681
   methionine [cytosol] + Na+ [extracellular] + phenylalanine [extracellular] => methionine [extracellular] + Na+ [cytosol] + phenylalanine [cytosol]
   Genes: SLC7A6
   Evidence: PMID 14770309, 14770310 Closed in the default model.

1150. MAR05847
   lysine [cytosol] + methionine [extracellular] + Na+ [extracellular] => lysine [extracellular] + methionine [cytosol] + Na+ [cytosol]
   Genes: SLC7A6
   Evidence: PMID 14770309, 14770310 Closed in the default model.

1151. MAR05908
   alanine [cytosol] + lysine [extracellular] => alanine [extracellular] + lysine [cytosol]
   Genes: SLC7A9 and SLC7A6 and SLC3A1
   Evidence: PMID 14770309, 14770310 Closed in the default model.

1152. MAR05852
   lysine [cytosol] + Na+ [extracellular] + tryptophan [extracellular] => lysine [extracellular] + Na+ [cytosol] + tryptophan [cytosol]
   Genes: SLC7A6
   Evidence: PMID 14770309, 14770310 Closed in the default model.

1153. MAR05910
   lysine [extracellular] + serine [cytosol] => lysine [cytosol] + serine [extracellular]
   Genes: SLC7A9 and SLC7A6 and SLC3A1
   Evidence: PMID 14770309, 14770310 Closed in the default model.

1154. MAR05857
   lysine [cytosol] + Na+ [extracellular] + phenylalanine [extracellular] => lysine [extracellular] + Na+ [cytosol] + phenylalanine [cytosol]
   Genes: SLC7A6
   Evidence: PMID 14770309, 14770310 Closed in the default model.

1155. MAR05911
   lysine [extracellular] + methionine [cytosol] => lysine [cytosol] + methionine [extracellular]
   Genes: SLC7A9 and SLC7A6 and SLC3A1
   Evidence: PMID 14770309, 14770310 Closed in the default model.

1156. MAR05862
   lysine [cytosol] + Na+ [extracellular] + tyrosine [extracellular] => lysine [extracellular] + Na+ [cytosol] + tyrosine [cytosol]
   Genes: SLC7A6
   Evidence: PMID 14770309, 14770310 Closed in the default model.

1157. MAR05912
   lysine [extracellular] + tryptophan [cytosol] => lysine [cytosol] + tryptophan [extracellular]
   Genes: SLC7A9 and SLC7A6 and SLC3A1
   Evidence: PMID 14770309, 14770310 Closed in the default model.

1158. MAR05872
   leucine [extracellular] + lysine [cytosol] + Na+ [extracellular] => leucine [cytosol] + lysine [extracellular] + Na+ [cytosol]
   Genes: SLC7A6
   Evidence: PMID 14770309, 14770310 Closed in the default model.

1159. MAR05700
   leucine [cytosol] + Na+ [extracellular] + tyrosine [extracellular] => leucine [extracellular] + Na+ [cytosol] + tyrosine [cytosol]
   Genes: SLC7A6
   Evidence: PMID 14770309, 14770310 Closed in the default model.

1160. MAR09595
   chloride [extracellular] + leucine [extracellular] + 2 Na+ [extracellular] => chloride [cytosol] + leucine [cytosol] + 2 Na+ [cytosol]
   Genes: SLC6A9 or SLC6A14 Closed in the default model.

1161. MAR05746
   leucine [cytosol] + Na+ [extracellular] + proline [extracellular] => leucine [extracellular] + Na+ [cytosol] + proline [cytosol]
   Genes: SLC7A6
   Evidence: PMID 14770309, 14770310 Closed in the default model.

1162. Transport of L-Kynurenine, EC 5.1.3.1
   leucine [cytosol] + kynurenine [extracellular] <=> kynurenine [cytosol] + leucine [extracellular]
   Genes: SLC43A1

1163. Leucine Transport by B0At3
   chloride [extracellular] + leucine [extracellular] + Na+ [extracellular] => chloride [cytosol] + leucine [cytosol] + Na+ [cytosol]
   Genes: CLTRN and SLC6A18 Closed in the default model.

1164. MAR05776
   leucine [cytosol] + Na+ [extracellular] + valine [extracellular] => leucine [extracellular] + Na+ [cytosol] + valine [cytosol]
   Genes: SLC7A6
   Evidence: PMID 14770309, 14770310 Closed in the default model.

1165. Transport of Methyl-Histidine by System L Transport (Lat1), EC 3.1.1.4
   leucine [cytosol] + 3-Methylhistidine [extracellular] <=> leucine [extracellular] + 3-Methylhistidine [cytosol]
   Evidence: PMID 2506342

1166. Transport of 3-O-Methyldopa
   leucine [cytosol] + 3-O-methyldopa [extracellular] <=> 3-O-methyldopa [cytosol] + leucine [extracellular]
   Evidence: PMID 2095572

1167. Transport of 3-Methoxy-Tyrosine into Mitochondrial
   3-O-methyldopa [cytosol] => 3-O-methyldopa [mitochondria] Closed in the default model.

1168. Transport of Methyl-Histidine by System N Transport, EC 3.1.1.4
   Na+ [cytosol] + 3-Methylhistidine [cytosol] => Na+ [extracellular] + 3-Methylhistidine [extracellular]
   Evidence: PMID 2506342 Closed in the default model.

1169. Transport of Methyl-Histidine by System L Transport (Lat2), EC 3.1.1.4
   phenylalanine [cytosol] + 3-Methylhistidine [extracellular] => phenylalanine [extracellular] + 3-Methylhistidine [cytosol]
   Evidence: PMID 2506342 Closed in the default model.

1170. MAR05680
   Na+ [extracellular] + phenylalanine [extracellular] + serine [cytosol] => Na+ [cytosol] + phenylalanine [cytosol] + serine [extracellular]
   Genes: SLC7A6
   Evidence: PMID 14770309, 14770310 Closed in the default model.

1171. MAR05523
   phenylalanine [cytosol] + tryptophan [extracellular] => phenylalanine [extracellular] + tryptophan [cytosol]
   Genes: SLC7A5
   Evidence: PMID 14770309, 14770310 Closed in the default model.

1172. MAR05682
   Na+ [extracellular] + phenylalanine [extracellular] + tryptophan [cytosol] => Na+ [cytosol] + phenylalanine [cytosol] + tryptophan [extracellular]
   Genes: SLC7A6
   Evidence: PMID 14770309, 14770310 Closed in the default model.

1173. MAR05533
   phenylalanine [cytosol] + tyrosine [extracellular] => phenylalanine [extracellular] + tyrosine [cytosol]
   Genes: SLC7A5 or ABCA1
   Evidence: PMID 14770309, 14770310 Closed in the default model.

1174. MAR05683
   Na+ [extracellular] + phenylalanine [extracellular] + tyrosine [cytosol] => Na+ [cytosol] + phenylalanine [cytosol] + tyrosine [extracellular]
   Genes: SLC7A6
   Evidence: PMID 14770309, 14770310 Closed in the default model.

1175. MAR05536
   phenylalanine [cytosol] + proline [extracellular] => phenylalanine [extracellular] + proline [cytosol]
   Genes: SLC7A5 or ABCA1
   Evidence: PMID 14770309, 14770310 Closed in the default model.

1176. MAR05686
   Na+ [extracellular] + phenylalanine [extracellular] + proline [cytosol] => Na+ [cytosol] + phenylalanine [cytosol] + proline [extracellular]
   Genes: SLC7A6
   Evidence: PMID 14770309, 14770310 Closed in the default model.

1177. MAR05538
   phenylalanine [cytosol] + valine [extracellular] => phenylalanine [extracellular] + valine [cytosol]
   Genes: SLC7A5 or ABCA1
   Evidence: PMID 14770309, 14770310 Closed in the default model.

1178. MAR05688
   Na+ [extracellular] + phenylalanine [extracellular] + valine [cytosol] => Na+ [cytosol] + phenylalanine [cytosol] + valine [extracellular]
   Genes: SLC7A6
   Evidence: PMID 14770309, 14770310 Closed in the default model.

1179. MAR05539
   phenylalanine [cytosol] + threonine [extracellular] => phenylalanine [extracellular] + threonine [cytosol]
   Genes: SLC7A5 or ABCA1
   Evidence: PMID 14770309, 14770310 Closed in the default model.

1180. MAR05689
   Na+ [extracellular] + phenylalanine [extracellular] + threonine [cytosol] => Na+ [cytosol] + phenylalanine [cytosol] + threonine [extracellular]
   Genes: SLC7A6
   Evidence: PMID 14770309, 14770310 Closed in the default model.

1181. MAR05637
   Na+ [extracellular] + phenylalanine [cytosol] + serine [extracellular] => Na+ [cytosol] + phenylalanine [extracellular] + serine [cytosol]
   Genes: SLC7A6 or SLC7A5
   Evidence: PMID 14770309, 14770310 Closed in the default model.

1182. Transport of L-Phenylalanine by Atb0 Transporter
   chloride [extracellular] + 2 Na+ [extracellular] + phenylalanine [extracellular] => chloride [cytosol] + 2 Na+ [cytosol] + phenylalanine [cytosol]
   Genes: SLC6A14
   Evidence: PMID 18195088 Closed in the default model.

1183. MAR05667
   Na+ [extracellular] + phenylalanine [cytosol] + tryptophan [extracellular] => Na+ [cytosol] + phenylalanine [extracellular] + tryptophan [cytosol]
   Genes: SLC7A6 or SLC7A5
   Evidence: PMID 14770309, 14770310 Closed in the default model.

1184. Transport of Phenylalanine by Y+Lat1 Or Y+Lat2 with Symport of H
   arginine [cytosol] + H+ [extracellular] + phenylalanine [extracellular] => arginine [extracellular] + H+ [cytosol] + phenylalanine [cytosol]
   Genes: (SLC7A6 and SLC3A2) or (SLC7A7 and SLC3A2)
   Evidence: PMID 11546643, 18195088

1185. MAR05698
   Na+ [extracellular] + phenylalanine [cytosol] + tyrosine [extracellular] => Na+ [cytosol] + phenylalanine [extracellular] + tyrosine [cytosol]
   Genes: SLC7A6
   Evidence: PMID 14770309, 14770310 Closed in the default model.

1186. Phenylalanine Transport by B0At3
   chloride [extracellular] + Na+ [extracellular] + phenylalanine [extracellular] => chloride [cytosol] + Na+ [cytosol] + phenylalanine [cytosol]
   Genes: CLTRN and SLC6A18 Closed in the default model.

1187. MAR05743
   Na+ [extracellular] + phenylalanine [cytosol] + proline [extracellular] => Na+ [cytosol] + phenylalanine [extracellular] + proline [cytosol]
   Genes: SLC7A6
   Evidence: PMID 14770309, 14770310 Closed in the default model.

1188. MAR05087
   proline [cytosol] => proline [extracellular]
   Genes: SLC7A2 or SLC7A8 or SLC7A5 or SLC36A1 or SLC7A1 or SLC43A1 or SLC7A7 or SLC7A3 or SLC43A2
   Evidence: PMID 12930836, 16288981, 911815, 10049700, 10574970, 11389679, 11557028, 11564694, 12824232, 14574404 Closed in the default model.

1189. MAR05322
   Na+ [extracellular] + proline [extracellular] => Na+ [cytosol] + proline [cytosol]
   Genes: SLC6A7 or SLC6A15 or SLC38A1 or SLC38A2 or SLC38A4 or SLC6A20
   Evidence: PMID 12845534, 10823827, 11452978, 15632147 Closed in the default model.

1190. MAR05506
   proline [cytosol] + serine [extracellular] => proline [extracellular] + serine [cytosol]
   Genes: SLC7A5
   Evidence: PMID 14770309, 14770310 Closed in the default model.

1191. MAR05740
   Na+ [extracellular] + proline [extracellular] + serine [cytosol] => Na+ [cytosol] + proline [cytosol] + serine [extracellular]
   Genes: SLC7A6
   Evidence: PMID 14770309, 14770310 Closed in the default model.

1192. MAR05527
   proline [cytosol] + tryptophan [extracellular] => proline [extracellular] + tryptophan [cytosol]
   Genes: SLC7A5 or ABCA1
   Evidence: PMID 14770309, 14770310 Closed in the default model.

1193. MAR05741
   methionine [cytosol] + Na+ [extracellular] + proline [extracellular] => methionine [extracellular] + Na+ [cytosol] + proline [cytosol]
   Genes: SLC7A6
   Evidence: PMID 14770309, 14770310 Closed in the default model.

1194. MAR09597
   chloride [extracellular] + methionine [extracellular] + 2 Na+ [extracellular] => chloride [cytosol] + methionine [cytosol] + 2 Na+ [cytosol]
   Genes: SLC6A9 or SLC6A14 Closed in the default model.

1195. MAR05696
   methionine [cytosol] + Na+ [extracellular] + tyrosine [extracellular] => methionine [extracellular] + Na+ [cytosol] + tyrosine [cytosol]
   Genes: SLC7A6
   Evidence: PMID 14770309, 14770310 Closed in the default model.

1196. Transport of Methionine by Y+Lat1 Or Y+Lat2 with Symporter of H
   arginine [cytosol] + H+ [extracellular] + methionine [extracellular] => arginine [extracellular] + H+ [cytosol] + methionine [cytosol]
   Genes: (SLC7A6 and SLC3A2) or (SLC7A7 and SLC3A2)
   Evidence: PMID 11546643, 18195088

1197. MAR05771
   methionine [cytosol] + Na+ [extracellular] + valine [extracellular] => methionine [extracellular] + Na+ [cytosol] + valine [cytosol]
   Genes: SLC7A6
   Evidence: PMID 14770309, 14770310 Closed in the default model.

1198. Methionine Transport by B0At3
   chloride [extracellular] + methionine [extracellular] + Na+ [extracellular] => chloride [cytosol] + methionine [cytosol] + Na+ [cytosol]
   Genes: CLTRN and SLC6A18 Closed in the default model.

1199. MAR05786
   methionine [cytosol] + Na+ [extracellular] + threonine [extracellular] => methionine [extracellular] + Na+ [cytosol] + threonine [cytosol]
   Genes: SLC7A6
   Evidence: PMID 14770309, 14770310 Closed in the default model.

1200. MAR05674
   Na+ [extracellular] + threonine [cytosol] + tryptophan [extracellular] => Na+ [cytosol] + threonine [extracellular] + tryptophan [cytosol]
   Genes: SLC7A6 or SLC7A5
   Evidence: PMID 14770309, 14770310

1201. MAR05565
   proline [cytosol] + threonine [extracellular] => proline [extracellular] + threonine [cytosol]
   Genes: SLC7A5
   Evidence: PMID 14770309, 14770310 Closed in the default model.

1202. MAR05742
   Na+ [extracellular] + proline [extracellular] + tryptophan [cytosol] => Na+ [cytosol] + proline [cytosol] + tryptophan [extracellular]
   Genes: SLC7A6
   Evidence: PMID 14770309, 14770310 Closed in the default model.

1203. MAR05544
   proline [cytosol] + tyrosine [extracellular] => proline [extracellular] + tyrosine [cytosol]
   Genes: SLC7A5
   Evidence: PMID 14770309, 14770310 Closed in the default model.

1204. MAR05744
   Na+ [extracellular] + proline [extracellular] + tyrosine [cytosol] => Na+ [cytosol] + proline [cytosol] + tyrosine [extracellular]
   Genes: SLC7A6
   Evidence: PMID 14770309, 14770310 Closed in the default model.

1205. MAR05564
   proline [cytosol] + valine [extracellular] => proline [extracellular] + valine [cytosol]
   Genes: SLC7A5
   Evidence: PMID 14770309, 14770310 Closed in the default model.

1206. MAR05748
   Na+ [extracellular] + proline [extracellular] + valine [cytosol] => Na+ [cytosol] + proline [cytosol] + valine [extracellular]
   Genes: SLC7A6
   Evidence: PMID 14770309, 14770310 Closed in the default model.

1207. MAR05641
   Na+ [extracellular] + proline [cytosol] + serine [extracellular] => Na+ [cytosol] + proline [extracellular] + serine [cytosol]
   Genes: SLC7A6 or SLC7A5
   Evidence: PMID 14770309, 14770310 Closed in the default model.

1208. MAR05749
   Na+ [extracellular] + proline [extracellular] + threonine [cytosol] => Na+ [cytosol] + proline [cytosol] + threonine [extracellular]
   Genes: SLC7A6
   Evidence: PMID 14770309, 14770310 Closed in the default model.

1209. MAR05671
   Na+ [extracellular] + proline [cytosol] + tryptophan [extracellular] => Na+ [cytosol] + proline [extracellular] + tryptophan [cytosol]
   Genes: SLC7A6 or SLC7A5
   Evidence: PMID 14770309, 14770310 Closed in the default model.

1210. MAR05877
   lysine [cytosol] + Na+ [extracellular] + proline [extracellular] => lysine [extracellular] + Na+ [cytosol] + proline [cytosol]
   Genes: SLC7A6
   Evidence: PMID 14770309, 14770310 Closed in the default model.

1211. MAR05913
   lysine [extracellular] + phenylalanine [cytosol] => lysine [cytosol] + phenylalanine [extracellular]
   Genes: SLC7A9 and SLC7A6 and SLC3A1
   Evidence: PMID 14770309, 14770310 Closed in the default model.

1212. MAR05887
   lysine [cytosol] + Na+ [extracellular] + valine [extracellular] => lysine [extracellular] + Na+ [cytosol] + valine [cytosol]
   Genes: SLC7A6
   Evidence: PMID 14770309, 14770310 Closed in the default model.

1213. MAR05914
   lysine [extracellular] + tyrosine [cytosol] => lysine [cytosol] + tyrosine [extracellular]
   Genes: SLC7A9 and SLC7A6 and SLC3A1
   Evidence: PMID 14770309, 14770310 Closed in the default model.

1214. MAR05892
   lysine [cytosol] + Na+ [extracellular] + threonine [extracellular] => lysine [extracellular] + Na+ [cytosol] + threonine [cytosol]
   Genes: SLC7A6
   Evidence: PMID 14770309, 14770310 Closed in the default model.

1215. MAR05915
   cysteine [cytosol] + lysine [extracellular] => cysteine [extracellular] + lysine [cytosol]
   Genes: SLC7A9 and SLC7A6 and SLC3A1
   Evidence: PMID 14770309, 14770310 Closed in the default model.

1216. MAR06302
   lysine [cytosol] + ornithine [mitochondria] + H+ [inner mitochondria] => H+ [mitochondria] + lysine [mitochondria] + ornithine [cytosol]
   Genes: SLC25A15 or SLC25A2
   Evidence: PMID 14598172 Closed in the default model.

1217. MAR06301
   lysine [mitochondria] + ornithine [cytosol] + H+ [inner mitochondria] => H+ [mitochondria] + lysine [cytosol] + ornithine [mitochondria]
   Genes: SLC25A15 or SLC25A2
   Evidence: PMID 14598172 Closed in the default model.

1218. MAR08016
   lysine [cytosol] => lysine [peroxisome]

1219. MAR08918
   lysine [cytosol] => lysine [nucleus] Closed in the default model.

1220. Mitochondrial Carrier (Mc) Tcdb:2.A.29.19.1
   citrulline [cytosol] + ornithine [mitochondria] => citrulline [mitochondria] + ornithine [cytosol]
   Genes: SLC25A2
   Evidence: PMID 14770309, 14770310 Closed in the default model.

1221. MAR06327
   citrulline [mitochondria] + H+ [inner mitochondria] => citrulline [cytosol] + H+ [mitochondria]
   Genes: SLC25A15 or SLC25A2
   Evidence: PMID 14598172, 8132483 Closed in the default model.

1222. Citrulline Mitochondrial Transport via Proton Antiport, EC 3.2.1.14
   citrulline [mitochondria] => citrulline [cytosol]
   Genes: SLC25A15 or SLC25A2
   Evidence: PMID 14598172 Closed in the default model.

1223. MAR05879
   Na+ [extracellular] + ornithine [cytosol] + proline [extracellular] => Na+ [cytosol] + ornithine [extracellular] + proline [cytosol]
   Genes: SLC7A6
   Evidence: PMID 14770309, 14770310 Closed in the default model.

1224. MAR05943
   methionine [cytosol] + ornithine [extracellular] => methionine [extracellular] + ornithine [cytosol]
   Genes: SLC7A9 and SLC7A6 and SLC3A1
   Evidence: PMID 14770309, 14770310 Closed in the default model.

1225. MAR05889
   Na+ [extracellular] + ornithine [cytosol] + valine [extracellular] => Na+ [cytosol] + ornithine [extracellular] + valine [cytosol]
   Genes: SLC7A6
   Evidence: PMID 14770309, 14770310 Closed in the default model.

1226. MAR05944
   ornithine [extracellular] + tryptophan [cytosol] => ornithine [cytosol] + tryptophan [extracellular]
   Genes: SLC7A9 and SLC7A6 and SLC3A1
   Evidence: PMID 14770309, 14770310 Closed in the default model.

1227. MAR05894
   Na+ [extracellular] + ornithine [cytosol] + threonine [extracellular] => Na+ [cytosol] + ornithine [extracellular] + threonine [cytosol]
   Genes: SLC7A6
   Evidence: PMID 14770309, 14770310 Closed in the default model.

1228. MAR05945
   ornithine [extracellular] + phenylalanine [cytosol] => ornithine [cytosol] + phenylalanine [extracellular]
   Genes: SLC7A9 and SLC7A6 and SLC3A1
   Evidence: PMID 14770309, 14770310 Closed in the default model.

1229. MAR05946
   ornithine [extracellular] + tyrosine [cytosol] => ornithine [cytosol] + tyrosine [extracellular]
   Genes: SLC7A9 and SLC7A6 and SLC3A1
   Evidence: PMID 14770309, 14770310 Closed in the default model.

1230. MAR05318
   Na+ [extracellular] + tyrosine [extracellular] => Na+ [cytosol] + tyrosine [cytosol]
   Genes: SLC6A19 or SLC6A14 Closed in the default model.

1231. MAR05074
   tyrosine [cytosol] => tyrosine [extracellular]
   Genes: (SLC7A8 and SLC3A2) or SLC7A2 or SLC7A5 or SLC16A10 or SLC36A1 or SLC7A1 or SLC43A1 or SLC7A7 or SLC7A3 or SLC43A2
   Evidence: PMID 12930836, 16288981, 911815, 10049700, 10574970, 11389679, 11557028, 11564694, 12824232, 14574404 Closed in the default model.

1232. MAR05524
   tryptophan [cytosol] + tyrosine [extracellular] => tryptophan [extracellular] + tyrosine [cytosol]
   Genes: SLC7A5
   Evidence: PMID 14770309, 14770310 Closed in the default model.

1233. MAR05317
   Na+ [extracellular] + tryptophan [extracellular] => Na+ [cytosol] + tryptophan [cytosol]
   Genes: SLC6A19 or SLC6A14 Closed in the default model.

1234. MAR05080
   tryptophan [cytosol] => tryptophan [extracellular]
   Genes: (SLC7A8 and SLC3A2) or SLC7A2 or SLC7A5 or SLC16A10 or SLC36A1 or SLC7A1 or SLC43A1 or SLC7A7 or SLC7A3 or SLC43A2
   Evidence: PMID 12930836, 16288981, 911815, 10049700, 10574970, 11389679, 11557028, 11564694, 12824232, 14574404 Closed in the default model.

1235. MAR05665
   Na+ [extracellular] + serine [cytosol] + tryptophan [extracellular] => Na+ [cytosol] + serine [extracellular] + tryptophan [cytosol]
   Genes: SLC7A6 or SLC7A5
   Evidence: PMID 14770309, 14770310 Closed in the default model.

1236. MAR05636
   Na+ [extracellular] + serine [extracellular] + tryptophan [cytosol] => Na+ [cytosol] + serine [cytosol] + tryptophan [extracellular]
   Genes: SLC7A6 or SLC7A5
   Evidence: PMID 14770309, 14770310 Closed in the default model.

1237. MAR05508
   serine [cytosol] + valine [extracellular] => serine [extracellular] + valine [cytosol]
   Genes: SLC7A5
   Evidence: PMID 14770309, 14770310 Closed in the default model.

1238. MAR05638
   Na+ [extracellular] + serine [extracellular] + tyrosine [cytosol] => Na+ [cytosol] + serine [cytosol] + tyrosine [extracellular]
   Genes: SLC7A6 or SLC7A5
   Evidence: PMID 14770309, 14770310 Closed in the default model.

1239. MAR05695
   Na+ [extracellular] + serine [cytosol] + tyrosine [extracellular] => Na+ [cytosol] + serine [extracellular] + tyrosine [cytosol]
   Genes: SLC7A6
   Evidence: PMID 14770309, 14770310 Closed in the default model.

1240. MAR05643
   Na+ [extracellular] + serine [extracellular] + valine [cytosol] => Na+ [cytosol] + serine [cytosol] + valine [extracellular]
   Genes: SLC7A6 or SLC7A5
   Evidence: PMID 14770309, 14770310 Closed in the default model.

1241. MAR05770
   Na+ [extracellular] + serine [cytosol] + valine [extracellular] => Na+ [cytosol] + serine [extracellular] + valine [cytosol]
   Genes: SLC7A6
   Evidence: PMID 14770309, 14770310 Closed in the default model.

1242. MAR06374
   H+ [extracellular] + serine [extracellular] => H+ [cytosol] + serine [cytosol]
   Genes: SLC36A1 or SLC36A4 or SLC36A3 or SLC36A2
   Evidence: PMID 12748860 Closed in the default model.

1243. MAR05785
   Na+ [extracellular] + serine [cytosol] + threonine [extracellular] => Na+ [cytosol] + serine [extracellular] + threonine [cytosol]
   Genes: SLC7A6 or SLC1A5 or SLC1A4
   Evidence: PMID 14770309, 14770310 Closed in the default model.

1244. MAR06375
   Na+ [extracellular] + serine [extracellular] => Na+ [cytosol] + serine [cytosol]
   Genes: SLC6A15 or SLC38A1 or SLC38A2 or SLC38A4 or SLC6A19 or SLC6A14
   Evidence: PMID 12845534, 10823827, 11452978, 15632147 Closed in the default model.

1245. MAR08687
   cystine [extracellular] + serine [cytosol] => cystine [cytosol] + serine [extracellular]
   Genes: SLC7A9 and SLC7A6 and SLC3A1 Closed in the default model.

1246. MAR06381
   H+ [cytosol] + Na+ [extracellular] + serine [extracellular] => H+ [extracellular] + Na+ [cytosol] + serine [cytosol]
   Genes: SLC38A5 or SLC38A1 or SLC38A2 or SLC38A4 or SLC6A14
   Evidence: PMID 12845534 Closed in the default model.

1247. MAR05114
   serine [cytosol] => serine [mitochondria]
   Genes: SFXN1 or SFXN3
   Evidence: PMID 30442778 Closed in the default model.

1248. MAR04468
   serine [cytosol] => serine [peroxisome] Closed in the default model.

1249. MAR08735
   H+ [cytosol] + 2 Na+ [extracellular] + serine [extracellular] => H+ [extracellular] + 2 Na+ [cytosol] + serine [cytosol]
   Genes: SLC38A5 Closed in the default model.

1250. MAR09600
   chloride [extracellular] + 2 Na+ [extracellular] + serine [extracellular] => chloride [cytosol] + 2 Na+ [cytosol] + serine [cytosol]
   Genes: SLC6A9 or SLC6A14 Closed in the default model.

1251. Serine Transport by B0At3
   chloride [extracellular] + Na+ [extracellular] + serine [extracellular] => chloride [cytosol] + Na+ [cytosol] + serine [cytosol]
   Genes: CLTRN and SLC6A18 Closed in the default model.

1252. MAR05704
   Na+ [extracellular] + threonine [cytosol] + tyrosine [extracellular] => Na+ [cytosol] + threonine [extracellular] + tyrosine [cytosol]
   Genes: SLC7A6
   Evidence: PMID 14770309, 14770310

1253. MAR05787
   Na+ [extracellular] + threonine [extracellular] + tryptophan [cytosol] => Na+ [cytosol] + threonine [cytosol] + tryptophan [extracellular]
   Genes: SLC7A6
   Evidence: PMID 14770309, 14770310 Closed in the default model.

1254. MAR05779
   Na+ [extracellular] + threonine [cytosol] + valine [extracellular] => Na+ [cytosol] + threonine [extracellular] + valine [cytosol]
   Genes: SLC7A6
   Evidence: PMID 14770309, 14770310 Closed in the default model.

1255. MAR05788
   Na+ [extracellular] + phenylalanine [cytosol] + threonine [extracellular] => Na+ [cytosol] + phenylalanine [extracellular] + threonine [cytosol]
   Genes: SLC7A6
   Evidence: PMID 14770309, 14770310 Closed in the default model.

1256. MAR05920
   lysine [extracellular] + threonine [cytosol] => lysine [cytosol] + threonine [extracellular]
   Genes: SLC7A9 and SLC7A6 and SLC3A1
   Evidence: PMID 14770309, 14770310 Closed in the default model.

1257. MAR05789
   Na+ [extracellular] + threonine [extracellular] + tyrosine [cytosol] => Na+ [cytosol] + threonine [cytosol] + tyrosine [extracellular]
   Genes: SLC7A6
   Evidence: PMID 14770309, 14770310 Closed in the default model.

1258. MAR05952
   ornithine [extracellular] + threonine [cytosol] => ornithine [cytosol] + threonine [extracellular]
   Genes: SLC7A9 and SLC7A6 and SLC3A1
   Evidence: PMID 14770309, 14770310 Closed in the default model.

1259. MAR05791
   leucine [cytosol] + Na+ [extracellular] + threonine [extracellular] => leucine [extracellular] + Na+ [cytosol] + threonine [cytosol]
   Genes: SLC7A6
   Evidence: PMID 14770309, 14770310 Closed in the default model.

1260. MAR05968
   histidine [extracellular] + threonine [cytosol] => histidine [cytosol] + threonine [extracellular]
   Genes: SLC7A9 and SLC7A6 and SLC3A1
   Evidence: PMID 14770309, 14770310 Closed in the default model.

1261. MAR05792
   Na+ [extracellular] + proline [cytosol] + threonine [extracellular] => Na+ [cytosol] + proline [extracellular] + threonine [cytosol]
   Genes: SLC7A6
   Evidence: PMID 14770309, 14770310 Closed in the default model.

1262. MAR06373
   H+ [extracellular] + proline [extracellular] => H+ [cytosol] + proline [cytosol]
   Genes: SLC36A1 or SLC36A4 or SLC36A3 or SLC36A2
   Evidence: PMID 12748860 Closed in the default model.

1263. MAR05701
   Na+ [extracellular] + proline [cytosol] + tyrosine [extracellular] => Na+ [cytosol] + proline [extracellular] + tyrosine [cytosol]
   Genes: SLC7A6
   Evidence: PMID 14770309, 14770310 Closed in the default model.

1264. MAR08938
   2 Na+ [extracellular] + proline [extracellular] => 2 Na+ [cytosol] + proline [cytosol]
   Genes: SLC6A7

1265. MAR05777
   Na+ [extracellular] + proline [cytosol] + valine [extracellular] => Na+ [cytosol] + proline [extracellular] + valine [cytosol]
   Genes: SLC7A6
   Evidence: PMID 14770309, 14770310 Closed in the default model.

1266. MAR09617
   chloride [extracellular] + Na+ [extracellular] + proline [extracellular] => chloride [cytosol] + Na+ [cytosol] + proline [cytosol]
   Genes: SLC6A7 Closed in the default model.

1267. MAR05917
   lysine [extracellular] + proline [cytosol] => lysine [cytosol] + proline [extracellular]
   Genes: SLC7A9 and SLC7A6 and SLC3A1
   Evidence: PMID 14770309, 14770310 Closed in the default model.

1268. Transport of L-Proline by the Apical Imino Amino Acid Transporters
   chloride [extracellular] + 2 Na+ [extracellular] + proline [extracellular] => chloride [cytosol] + 2 Na+ [cytosol] + proline [cytosol]
   Genes: CLTRN and SLC6A20
   Evidence: PMID 19657969, 15632147, 18195088, 18400692 Closed in the default model.

1269. MAR05949
   ornithine [extracellular] + proline [cytosol] => ornithine [cytosol] + proline [extracellular]
   Genes: SLC7A9 and SLC7A6 and SLC3A1
   Evidence: PMID 14770309, 14770310 Closed in the default model.

1270. MAR04963
   glutamate [mitochondria] + proline [cytosol] => glutamate [cytosol] + proline [mitochondria]
   Evidence: PMID 11004451, 8898903 Closed in the default model.

1271. MAR04931
   cystine [extracellular] + glutamate [cytosol] => cystine [cytosol] + glutamate [extracellular]
   Genes: SLC7A11 and SLC3A2
   Evidence: PMID 14770309, 14770310

1272. MAR04932
   glutamate [extracellular] + H+ [extracellular] + K+ [cytosol] + 3 Na+ [extracellular] => glutamate [cytosol] + H+ [cytosol] + K+ [extracellular] + 3 Na+ [cytosol]
   Genes: SLC1A3 or SLC1A6 or SLC1A1 or SLC1A2 or SLC1A7
   Evidence: PMID 14530974 Closed in the default model.

1273. MAR05332
   ATP [cytosol] + glutamate [cytosol] + H2O [cytosol] => ADP [cytosol] + glutamate [extracellular] + H+ [cytosol] + Pi [cytosol]
   Genes: SLC17A6 or SLC17A7 or SLC17A8 Closed in the default model.

1274. MAR05330
   glutamate [extracellular] + Na+ [extracellular] => glutamate [cytosol] + Na+ [cytosol]
   Genes: SLC1A3 or SLC1A6 or SLC1A1 or SLC1A2 or SLC1A7 or SLC6A19 or SLC25A20
   Evidence: PMID 10823827 Closed in the default model.

1275. MAR03825
   aspartate [mitochondria] + glutamate [cytosol] + H+ [inner mitochondria] => aspartate [cytosol] + glutamate [mitochondria] + H+ [mitochondria]
   Genes: SLC25A13 or SLC25A12
   Evidence: PMID 14598172, 18406340 Closed in the default model.

1276. MAR09737
   aspartate [cytosol] => aspartate [extracellular]

1277. MAR05328
   aspartate [extracellular] + Na+ [extracellular] => aspartate [cytosol] + Na+ [cytosol]
   Genes: SLC1A3 or SLC1A6 or SLC1A1 or SLC1A2 or SLC25A20
   Evidence: PMID 10823827 Closed in the default model.

1278. MAR03863
   3-sulfinoalanine [cytosol] + aspartate [mitochondria] <=> 3-sulfinoalanine [mitochondria] + aspartate [cytosol]
   Genes: SLC25A13 or SLC25A12

1279. MAR03864
   3-sulfinoalanine [mitochondria] + glutamate [cytosol] + H+ [inner mitochondria] => 3-sulfinoalanine [cytosol] + glutamate [mitochondria] + H+ [mitochondria]
   Genes: SLC25A13 or SLC25A12 Closed in the default model.

1280. MAR05447
   aspartate [extracellular] + H+ [extracellular] + K+ [cytosol] + 3 Na+ [extracellular] => aspartate [cytosol] + H+ [cytosol] + K+ [extracellular] + 3 Na+ [cytosol]
   Genes: SLC1A3 or SLC1A6 or SLC1A1 or SLC1A2 or SLC1A7
   Evidence: PMID 14530974 Closed in the default model.

1281. Aspartate Intake by System Asct-1 Transporter
   aspartate [extracellular] + Na+ [extracellular] + proline [cytosol] => aspartate [cytosol] + Na+ [cytosol] + proline [extracellular]
   Genes: SLC1A4
   Evidence: PMID 14502423, 11824937 Closed in the default model.

1282. MAR05122
   glutamate [cytosol] + H+ [cytosol] => glutamate [mitochondria] + H+ [mitochondria]
   Genes: SLC25A22 or SLC25A18
   Evidence: PMID 14598172, 8132483 Closed in the default model.

1283. MAR08888
   glutamate [cytosol] => glutamate [endoplasmic reticulum] Closed in the default model.

1284. Orotate-Glutamate Antiport, EC 3.1.1.31
   glutamate [cytosol] + orotate [extracellular] <=> glutamate [extracellular] + orotate [cytosol]
   Genes: SLC22A7

1285. Glutamate Intake by System Asct-1 Transporter
   glutamate [extracellular] + Na+ [extracellular] + proline [cytosol] => glutamate [cytosol] + Na+ [cytosol] + proline [extracellular]
   Genes: SLC1A4
   Evidence: PMID 14502423, 11824937 Closed in the default model.

1286. Glutamate Transport by B0At3
   chloride [extracellular] + glutamate [extracellular] + Na+ [extracellular] => chloride [cytosol] + glutamate [cytosol] + Na+ [cytosol]
   Genes: CLTRN and SLC6A18 Closed in the default model.

1287. MAR04875
   orotate [cytosol] => orotate [extracellular]
   Evidence: PMID 7419607 Closed in the default model.

1288. Orotate Transporter
   H+ [extracellular] + orotate [extracellular] => H+ [cytosol] + orotate [cytosol]
   Evidence: PMID 21749716 Closed in the default model.

1289. MAR05126
   proline [mitochondria] + H+ [inner mitochondria] => H+ [mitochondria] + proline [cytosol] Closed in the default model.

1290. MAR05125
   proline [cytosol] + H+ [inner mitochondria] => H+ [mitochondria] + proline [mitochondria]
   Evidence: PMID 11004451 Closed in the default model.

1291. Transport of L-Proline   via Proton Symport, Reversible, Lysosomal, EC 1.14.11.2
   H+ [lysosome] + proline [lysosome] <=> H+ [cytosol] + proline [cytosol]
   Genes: SLC36A1
   Evidence: PMID 11390972, 11959859

1292. Transport of L-Proline, Mitochondrial, EC 1.5.99.8
   proline [cytosol] => proline [mitochondria] Closed in the default model.

1293. MAR05089
   valine [cytosol] => valine [extracellular]
   Genes: (SLC7A8 and SLC3A2) or SLC7A2 or SLC7A5 or SLC36A1 or SLC7A1 or SLC43A1 or SLC7A7 or SLC7A3 or SLC43A2
   Evidence: PMID 12930836, 16288981, 911815, 10049700, 10574970, 11389679, 11557028, 11564694, 12824232, 14574404 Closed in the default model.

1294. MAR05314
   Na+ [extracellular] + valine [extracellular] => Na+ [cytosol] + valine [cytosol]
   Genes: SLC6A15 or SLC6A19 or SLC6A14
   Evidence: PMID 12930836, 17322374 Closed in the default model.

1295. MAR05673
   Na+ [extracellular] + tryptophan [extracellular] + valine [cytosol] => Na+ [cytosol] + tryptophan [cytosol] + valine [extracellular]
   Genes: SLC7A6 or SLC7A5
   Evidence: PMID 14770309, 14770310 Closed in the default model.

1296. MAR05529
   tryptophan [cytosol] + valine [extracellular] => tryptophan [extracellular] + valine [cytosol]
   Genes: SLC7A5 or ABCA1
   Evidence: PMID 14770309, 14770310 Closed in the default model.

1297. MAR05668
   Na+ [extracellular] + tryptophan [extracellular] + tyrosine [cytosol] => Na+ [cytosol] + tryptophan [cytosol] + tyrosine [extracellular]
   Genes: SLC7A6 or SLC7A5
   Evidence: PMID 14770309, 14770310 Closed in the default model.

1298. MAR05697
   Na+ [extracellular] + tryptophan [cytosol] + tyrosine [extracellular] => Na+ [cytosol] + tryptophan [extracellular] + tyrosine [cytosol]
   Genes: SLC7A6
   Evidence: PMID 14770309, 14770310 Closed in the default model.

1299. Transport of L-Tryptophan by Atb0 Transporter
   chloride [extracellular] + 2 Na+ [extracellular] + tryptophan [extracellular] => chloride [cytosol] + 2 Na+ [cytosol] + tryptophan [cytosol]
   Genes: SLC6A14
   Evidence: PMID 18195088 Closed in the default model.

1300. MAR05772
   Na+ [extracellular] + tryptophan [cytosol] + valine [extracellular] => Na+ [cytosol] + tryptophan [extracellular] + valine [cytosol]
   Genes: SLC7A6
   Evidence: PMID 14770309, 14770310 Closed in the default model.

1301. Transport of 3-Hydroxy-L-Kynurenine
   tryptophan [cytosol] + 3-hydroxy-L-kynurenine [extracellular] <=> 3-hydroxy-L-kynurenine [cytosol] + tryptophan [extracellular]
   Genes: SLC7A5

1302. Tyrptophan Transport by B0At3
   chloride [extracellular] + Na+ [extracellular] + tryptophan [extracellular] => chloride [cytosol] + Na+ [cytosol] + tryptophan [cytosol]
   Genes: CLTRN and SLC6A18 Closed in the default model.

1303. MAR05703
   Na+ [extracellular] + tyrosine [extracellular] + valine [cytosol] => Na+ [cytosol] + tyrosine [cytosol] + valine [extracellular]
   Genes: SLC7A6
   Evidence: PMID 14770309, 14770310 Closed in the default model.

1304. MAR05546
   tyrosine [cytosol] + valine [extracellular] => tyrosine [extracellular] + valine [cytosol]
   Genes: SLC7A5
   Evidence: PMID 14770309, 14770310 Closed in the default model.

Subsystem: Transport reactions